One subsystem of iML1515_predicted_GECKO (SchubertP/DeleteriousGenes), a genome-scale metabolic model of Escherichia coli str. K-12 substr. MG1655: 2194 reactions and 6 genes (part 10 of 13).

1523. GlcNAc-anhMurNAc transport via diffusion (extracellular to periplasm) (iso1)
   N-Acetyl-D-glucosamine(anhydrous)N-Acetylmuramic acid [extracellular space] + 0.406454 Outer membrane porin PhoE [extracellular space] => N-Acetyl-D-glucosamine(anhydrous)N-Acetylmuramic acid [periplasm]
   Genes: phoE

1524. GlcNAc-anhMurNAc transport via diffusion (extracellular to periplasm) (iso1) (rev)
   N-Acetyl-D-glucosamine(anhydrous)N-Acetylmuramic acid [periplasm] + 0.406454 Outer membrane porin PhoE [extracellular space] => N-Acetyl-D-glucosamine(anhydrous)N-Acetylmuramic acid [extracellular space]
   Genes: phoE

1525. GlcNAc-anhMurNAc transport via diffusion (extracellular to periplasm) (iso2)
   N-Acetyl-D-glucosamine(anhydrous)N-Acetylmuramic acid [extracellular space] + 0.104553 Outer membrane porin F [extracellular space] => N-Acetyl-D-glucosamine(anhydrous)N-Acetylmuramic acid [periplasm]
   Genes: ompF

1526. GlcNAc-anhMurNAc transport via diffusion (extracellular to periplasm) (iso2) (rev)
   N-Acetyl-D-glucosamine(anhydrous)N-Acetylmuramic acid [periplasm] + 0.104553 Outer membrane porin F [extracellular space] => N-Acetyl-D-glucosamine(anhydrous)N-Acetylmuramic acid [extracellular space]
   Genes: ompF

1527. GlcNAc-anhMurNAc transport via diffusion (extracellular to periplasm) (iso3)
   N-Acetyl-D-glucosamine(anhydrous)N-Acetylmuramic acid [extracellular space] + 0.334795 Outer membrane porin N [extracellular space] => N-Acetyl-D-glucosamine(anhydrous)N-Acetylmuramic acid [periplasm]
   Genes: ompN

1528. GlcNAc-anhMurNAc transport via diffusion (extracellular to periplasm) (iso3) (rev)
   N-Acetyl-D-glucosamine(anhydrous)N-Acetylmuramic acid [periplasm] + 0.334795 Outer membrane porin N [extracellular space] => N-Acetyl-D-glucosamine(anhydrous)N-Acetylmuramic acid [extracellular space]
   Genes: ompN

1529. GlcNAc-anhMurNAc transport via diffusion (extracellular to periplasm) (iso4)
   N-Acetyl-D-glucosamine(anhydrous)N-Acetylmuramic acid [extracellular space] + 0.107305 Outer membrane porin C [extracellular space] => N-Acetyl-D-glucosamine(anhydrous)N-Acetylmuramic acid [periplasm]
   Genes: ompC

1530. GlcNAc-anhMurNAc transport via diffusion (extracellular to periplasm) (iso4) (rev)
   N-Acetyl-D-glucosamine(anhydrous)N-Acetylmuramic acid [periplasm] + 0.107305 Outer membrane porin C [extracellular space] => N-Acetyl-D-glucosamine(anhydrous)N-Acetylmuramic acid [extracellular space]
   Genes: ompC

1531. Formaldehyde transport via diffusion (extracellular to periplasm) (iso1)
   Formaldehyde [extracellular space] + 0.406454 Outer membrane porin PhoE [extracellular space] => Formaldehyde [periplasm]
   Genes: phoE

1532. Formaldehyde transport via diffusion (extracellular to periplasm) (iso1) (rev)
   Formaldehyde [periplasm] + 0.406454 Outer membrane porin PhoE [extracellular space] => Formaldehyde [extracellular space]
   Genes: phoE

1533. Formaldehyde transport via diffusion (extracellular to periplasm) (iso2)
   Formaldehyde [extracellular space] + 0.0777086 Outer membrane porin F [extracellular space] => Formaldehyde [periplasm]
   Genes: ompF

1534. Formaldehyde transport via diffusion (extracellular to periplasm) (iso2) (rev)
   Formaldehyde [periplasm] + 0.0777086 Outer membrane porin F [extracellular space] => Formaldehyde [extracellular space]
   Genes: ompF

1535. Formaldehyde transport via diffusion (extracellular to periplasm) (iso3)
   Formaldehyde [extracellular space] + 0.334795 Outer membrane porin N [extracellular space] => Formaldehyde [periplasm]
   Genes: ompN

1536. Formaldehyde transport via diffusion (extracellular to periplasm) (iso3) (rev)
   Formaldehyde [periplasm] + 0.334795 Outer membrane porin N [extracellular space] => Formaldehyde [extracellular space]
   Genes: ompN

1537. Formaldehyde transport via diffusion (extracellular to periplasm) (iso4)
   Formaldehyde [extracellular space] + 0.0766462 Outer membrane porin C [extracellular space] => Formaldehyde [periplasm]
   Genes: ompC

1538. Formaldehyde transport via diffusion (extracellular to periplasm) (iso4) (rev)
   Formaldehyde [periplasm] + 0.0766462 Outer membrane porin C [extracellular space] => Formaldehyde [extracellular space]
   Genes: ompC

1539. Copper (Cu+2) transport via diffusion (extracellular to periplasm) (iso1)
   Copper [extracellular space] + 0.406454 Outer membrane porin PhoE [extracellular space] => Copper [periplasm]
   Genes: phoE

1540. Copper (Cu+2) transport via diffusion (extracellular to periplasm) (iso1) (rev)
   Copper [periplasm] + 0.406454 Outer membrane porin PhoE [extracellular space] => Copper [extracellular space]
   Genes: phoE

1541. Copper (Cu+2) transport via diffusion (extracellular to periplasm) (iso2)
   Copper [extracellular space] + 0.104553 Outer membrane porin F [extracellular space] => Copper [periplasm]
   Genes: ompF

1542. Copper (Cu+2) transport via diffusion (extracellular to periplasm) (iso2) (rev)
   Copper [periplasm] + 0.104553 Outer membrane porin F [extracellular space] => Copper [extracellular space]
   Genes: ompF

1543. Copper (Cu+2) transport via diffusion (extracellular to periplasm) (iso3)
   Copper [extracellular space] + 0.334795 Outer membrane porin N [extracellular space] => Copper [periplasm]
   Genes: ompN

1544. Copper (Cu+2) transport via diffusion (extracellular to periplasm) (iso3) (rev)
   Copper [periplasm] + 0.334795 Outer membrane porin N [extracellular space] => Copper [extracellular space]
   Genes: ompN

1545. Copper (Cu+2) transport via diffusion (extracellular to periplasm) (iso4)
   Copper [extracellular space] + 0.107305 Outer membrane porin C [extracellular space] => Copper [periplasm]
   Genes: ompC

1546. Copper (Cu+2) transport via diffusion (extracellular to periplasm) (iso4) (rev)
   Copper [periplasm] + 0.107305 Outer membrane porin C [extracellular space] => Copper [extracellular space]
   Genes: ompC

1547. Chloride (Cl-1) transport via diffusion (extracellular to periplasm) (iso1)
   Chloride [extracellular space] + 0.406454 Outer membrane porin PhoE [extracellular space] => Chloride [periplasm]
   Genes: phoE

1548. Chloride (Cl-1) transport via diffusion (extracellular to periplasm) (iso1) (rev)
   Chloride [periplasm] + 0.406454 Outer membrane porin PhoE [extracellular space] => Chloride [extracellular space]
   Genes: phoE

1549. Chloride (Cl-1) transport via diffusion (extracellular to periplasm) (iso2)
   Chloride [extracellular space] + 0.104553 Outer membrane porin F [extracellular space] => Chloride [periplasm]
   Genes: ompF

1550. Chloride (Cl-1) transport via diffusion (extracellular to periplasm) (iso2) (rev)
   Chloride [periplasm] + 0.104553 Outer membrane porin F [extracellular space] => Chloride [extracellular space]
   Genes: ompF

1551. Chloride (Cl-1) transport via diffusion (extracellular to periplasm) (iso3)
   Chloride [extracellular space] + 0.334795 Outer membrane porin N [extracellular space] => Chloride [periplasm]
   Genes: ompN

1552. Chloride (Cl-1) transport via diffusion (extracellular to periplasm) (iso3) (rev)
   Chloride [periplasm] + 0.334795 Outer membrane porin N [extracellular space] => Chloride [extracellular space]
   Genes: ompN

1553. Chloride (Cl-1) transport via diffusion (extracellular to periplasm) (iso4)
   Chloride [extracellular space] + 0.107305 Outer membrane porin C [extracellular space] => Chloride [periplasm]
   Genes: ompC

1554. Chloride (Cl-1) transport via diffusion (extracellular to periplasm) (iso4) (rev)
   Chloride [periplasm] + 0.107305 Outer membrane porin C [extracellular space] => Chloride [extracellular space]
   Genes: ompC

1555. D-cysteine transport via diffusion (extracellular to periplasm) (iso1)
   D-Cysteine [extracellular space] + 0.406454 Outer membrane porin PhoE [extracellular space] => D-Cysteine [periplasm]
   Genes: phoE

1556. D-cysteine transport via diffusion (extracellular to periplasm) (iso1) (rev)
   D-Cysteine [periplasm] + 0.406454 Outer membrane porin PhoE [extracellular space] => D-Cysteine [extracellular space]
   Genes: phoE

1557. D-cysteine transport via diffusion (extracellular to periplasm) (iso2)
   D-Cysteine [extracellular space] + 0.0777086 Outer membrane porin F [extracellular space] => D-Cysteine [periplasm]
   Genes: ompF

1558. D-cysteine transport via diffusion (extracellular to periplasm) (iso2) (rev)
   D-Cysteine [periplasm] + 0.0777086 Outer membrane porin F [extracellular space] => D-Cysteine [extracellular space]
   Genes: ompF

1559. D-cysteine transport via diffusion (extracellular to periplasm) (iso3)
   D-Cysteine [extracellular space] + 0.334795 Outer membrane porin N [extracellular space] => D-Cysteine [periplasm]
   Genes: ompN

1560. D-cysteine transport via diffusion (extracellular to periplasm) (iso3) (rev)
   D-Cysteine [periplasm] + 0.334795 Outer membrane porin N [extracellular space] => D-Cysteine [extracellular space]
   Genes: ompN

1561. D-cysteine transport via diffusion (extracellular to periplasm) (iso4)
   D-Cysteine [extracellular space] + 0.0766462 Outer membrane porin C [extracellular space] => D-Cysteine [periplasm]
   Genes: ompC

1562. D-cysteine transport via diffusion (extracellular to periplasm) (iso4) (rev)
   D-Cysteine [periplasm] + 0.0766462 Outer membrane porin C [extracellular space] => D-Cysteine [extracellular space]
   Genes: ompC

1563. GMP transport via diffusion (extracellular to periplasm) (iso1)
   GMP [extracellular space] + 0.406454 Outer membrane porin PhoE [extracellular space] => GMP [periplasm]
   Genes: phoE

1564. GMP transport via diffusion (extracellular to periplasm) (iso1) (rev)
   GMP [periplasm] + 0.406454 Outer membrane porin PhoE [extracellular space] => GMP [extracellular space]
   Genes: phoE

1565. GMP transport via diffusion (extracellular to periplasm) (iso2)
   GMP [extracellular space] + 0.104553 Outer membrane porin F [extracellular space] => GMP [periplasm]
   Genes: ompF

1566. GMP transport via diffusion (extracellular to periplasm) (iso2) (rev)
   GMP [periplasm] + 0.104553 Outer membrane porin F [extracellular space] => GMP [extracellular space]
   Genes: ompF

1567. GMP transport via diffusion (extracellular to periplasm) (iso3)
   GMP [extracellular space] + 0.334795 Outer membrane porin N [extracellular space] => GMP [periplasm]
   Genes: ompN

1568. GMP transport via diffusion (extracellular to periplasm) (iso3) (rev)
   GMP [periplasm] + 0.334795 Outer membrane porin N [extracellular space] => GMP [extracellular space]
   Genes: ompN

1569. GMP transport via diffusion (extracellular to periplasm) (iso4)
   GMP [extracellular space] + 0.107305 Outer membrane porin C [extracellular space] => GMP [periplasm]
   Genes: ompC

1570. GMP transport via diffusion (extracellular to periplasm) (iso4) (rev)
   GMP [periplasm] + 0.107305 Outer membrane porin C [extracellular space] => GMP [extracellular space]
   Genes: ompC

1571. IMP transport via diffusion (extracellular to periplasm) (iso1)
   IMP [extracellular space] + 0.406454 Outer membrane porin PhoE [extracellular space] => IMP [periplasm]
   Genes: phoE

1572. IMP transport via diffusion (extracellular to periplasm) (iso1) (rev)
   IMP [periplasm] + 0.406454 Outer membrane porin PhoE [extracellular space] => IMP [extracellular space]
   Genes: phoE

1573. IMP transport via diffusion (extracellular to periplasm) (iso2)
   IMP [extracellular space] + 0.104553 Outer membrane porin F [extracellular space] => IMP [periplasm]
   Genes: ompF

1574. IMP transport via diffusion (extracellular to periplasm) (iso2) (rev)
   IMP [periplasm] + 0.104553 Outer membrane porin F [extracellular space] => IMP [extracellular space]
   Genes: ompF

1575. IMP transport via diffusion (extracellular to periplasm) (iso3)
   IMP [extracellular space] + 0.334795 Outer membrane porin N [extracellular space] => IMP [periplasm]
   Genes: ompN

1576. IMP transport via diffusion (extracellular to periplasm) (iso3) (rev)
   IMP [periplasm] + 0.334795 Outer membrane porin N [extracellular space] => IMP [extracellular space]
   Genes: ompN

1577. IMP transport via diffusion (extracellular to periplasm) (iso4)
   IMP [extracellular space] + 0.107305 Outer membrane porin C [extracellular space] => IMP [periplasm]
   Genes: ompC

1578. IMP transport via diffusion (extracellular to periplasm) (iso4) (rev)
   IMP [periplasm] + 0.107305 Outer membrane porin C [extracellular space] => IMP [extracellular space]
   Genes: ompC

1579. Glycero-3-phospho-1-inositol transport via diffusion (extracellular to periplasm) (iso1)
   Sn-Glycero-3-phospho-1-inositol [extracellular space] + 0.406454 Outer membrane porin PhoE [extracellular space] => Sn-Glycero-3-phospho-1-inositol [periplasm]
   Genes: phoE

1580. Glycero-3-phospho-1-inositol transport via diffusion (extracellular to periplasm) (iso1) (rev)
   Sn-Glycero-3-phospho-1-inositol [periplasm] + 0.406454 Outer membrane porin PhoE [extracellular space] => Sn-Glycero-3-phospho-1-inositol [extracellular space]
   Genes: phoE

1581. Glycero-3-phospho-1-inositol transport via diffusion (extracellular to periplasm) (iso2)
   Sn-Glycero-3-phospho-1-inositol [extracellular space] + 0.104553 Outer membrane porin F [extracellular space] => Sn-Glycero-3-phospho-1-inositol [periplasm]
   Genes: ompF

1582. Glycero-3-phospho-1-inositol transport via diffusion (extracellular to periplasm) (iso2) (rev)
   Sn-Glycero-3-phospho-1-inositol [periplasm] + 0.104553 Outer membrane porin F [extracellular space] => Sn-Glycero-3-phospho-1-inositol [extracellular space]
   Genes: ompF

1583. Glycero-3-phospho-1-inositol transport via diffusion (extracellular to periplasm) (iso3)
   Sn-Glycero-3-phospho-1-inositol [extracellular space] + 0.334795 Outer membrane porin N [extracellular space] => Sn-Glycero-3-phospho-1-inositol [periplasm]
   Genes: ompN

1584. Glycero-3-phospho-1-inositol transport via diffusion (extracellular to periplasm) (iso3) (rev)
   Sn-Glycero-3-phospho-1-inositol [periplasm] + 0.334795 Outer membrane porin N [extracellular space] => Sn-Glycero-3-phospho-1-inositol [extracellular space]
   Genes: ompN

1585. Glycero-3-phospho-1-inositol transport via diffusion (extracellular to periplasm) (iso4)
   Sn-Glycero-3-phospho-1-inositol [extracellular space] + 0.107305 Outer membrane porin C [extracellular space] => Sn-Glycero-3-phospho-1-inositol [periplasm]
   Genes: ompC

1586. Glycero-3-phospho-1-inositol transport via diffusion (extracellular to periplasm) (iso4) (rev)
   Sn-Glycero-3-phospho-1-inositol [periplasm] + 0.107305 Outer membrane porin C [extracellular space] => Sn-Glycero-3-phospho-1-inositol [extracellular space]
   Genes: ompC

1587. Glycerophoglycerol transport via diffusion (extracellular to periplasm) (iso1)
   Glycerophosphoglycerol [extracellular space] + 0.406454 Outer membrane porin PhoE [extracellular space] => Glycerophosphoglycerol [periplasm]
   Genes: phoE

1588. Glycerophoglycerol transport via diffusion (extracellular to periplasm) (iso1) (rev)
   Glycerophosphoglycerol [periplasm] + 0.406454 Outer membrane porin PhoE [extracellular space] => Glycerophosphoglycerol [extracellular space]
   Genes: phoE

1589. Glycerophoglycerol transport via diffusion (extracellular to periplasm) (iso2)
   Glycerophosphoglycerol [extracellular space] + 0.104553 Outer membrane porin F [extracellular space] => Glycerophosphoglycerol [periplasm]
   Genes: ompF

1590. Glycerophoglycerol transport via diffusion (extracellular to periplasm) (iso2) (rev)
   Glycerophosphoglycerol [periplasm] + 0.104553 Outer membrane porin F [extracellular space] => Glycerophosphoglycerol [extracellular space]
   Genes: ompF

1591. Glycerophoglycerol transport via diffusion (extracellular to periplasm) (iso3)
   Glycerophosphoglycerol [extracellular space] + 0.334795 Outer membrane porin N [extracellular space] => Glycerophosphoglycerol [periplasm]
   Genes: ompN

1592. Glycerophoglycerol transport via diffusion (extracellular to periplasm) (iso3) (rev)
   Glycerophosphoglycerol [periplasm] + 0.334795 Outer membrane porin N [extracellular space] => Glycerophosphoglycerol [extracellular space]
   Genes: ompN

1593. Glycerophoglycerol transport via diffusion (extracellular to periplasm) (iso4)
   Glycerophosphoglycerol [extracellular space] + 0.107305 Outer membrane porin C [extracellular space] => Glycerophosphoglycerol [periplasm]
   Genes: ompC

1594. Glycerophoglycerol transport via diffusion (extracellular to periplasm) (iso4) (rev)
   Glycerophosphoglycerol [periplasm] + 0.107305 Outer membrane porin C [extracellular space] => Glycerophosphoglycerol [extracellular space]
   Genes: ompC

1595. Glycero-3-phosphoethanolamine transport via diffusion (extracellular to periplasm) (iso1)
   Sn-Glycero-3-phosphoethanolamine [extracellular space] + 0.406454 Outer membrane porin PhoE [extracellular space] => Sn-Glycero-3-phosphoethanolamine [periplasm]
   Genes: phoE

1596. Glycero-3-phosphoethanolamine transport via diffusion (extracellular to periplasm) (iso1) (rev)
   Sn-Glycero-3-phosphoethanolamine [periplasm] + 0.406454 Outer membrane porin PhoE [extracellular space] => Sn-Glycero-3-phosphoethanolamine [extracellular space]
   Genes: phoE

1597. Glycero-3-phosphoethanolamine transport via diffusion (extracellular to periplasm) (iso2)
   Sn-Glycero-3-phosphoethanolamine [extracellular space] + 0.0777086 Outer membrane porin F [extracellular space] => Sn-Glycero-3-phosphoethanolamine [periplasm]
   Genes: ompF

1598. Glycero-3-phosphoethanolamine transport via diffusion (extracellular to periplasm) (iso2) (rev)
   Sn-Glycero-3-phosphoethanolamine [periplasm] + 0.0777086 Outer membrane porin F [extracellular space] => Sn-Glycero-3-phosphoethanolamine [extracellular space]
   Genes: ompF

1599. Glycero-3-phosphoethanolamine transport via diffusion (extracellular to periplasm) (iso3)
   Sn-Glycero-3-phosphoethanolamine [extracellular space] + 0.334795 Outer membrane porin N [extracellular space] => Sn-Glycero-3-phosphoethanolamine [periplasm]
   Genes: ompN

1600. Glycero-3-phosphoethanolamine transport via diffusion (extracellular to periplasm) (iso3) (rev)
   Sn-Glycero-3-phosphoethanolamine [periplasm] + 0.334795 Outer membrane porin N [extracellular space] => Sn-Glycero-3-phosphoethanolamine [extracellular space]
   Genes: ompN

1601. Glycero-3-phosphoethanolamine transport via diffusion (extracellular to periplasm) (iso4)
   Sn-Glycero-3-phosphoethanolamine [extracellular space] + 0.0766462 Outer membrane porin C [extracellular space] => Sn-Glycero-3-phosphoethanolamine [periplasm]
   Genes: ompC

1602. Glycero-3-phosphoethanolamine transport via diffusion (extracellular to periplasm) (iso4) (rev)
   Sn-Glycero-3-phosphoethanolamine [periplasm] + 0.0766462 Outer membrane porin C [extracellular space] => Sn-Glycero-3-phosphoethanolamine [extracellular space]
   Genes: ompC

1603. Glycero-3-phosphocholine transport via diffusion (extracellular to periplasm) (iso1)
   Sn-Glycero-3-phosphocholine [extracellular space] + 0.406454 Outer membrane porin PhoE [extracellular space] => Sn-Glycero-3-phosphocholine [periplasm]
   Genes: phoE

1604. Glycero-3-phosphocholine transport via diffusion (extracellular to periplasm) (iso1) (rev)
   Sn-Glycero-3-phosphocholine [periplasm] + 0.406454 Outer membrane porin PhoE [extracellular space] => Sn-Glycero-3-phosphocholine [extracellular space]
   Genes: phoE

1605. Glycero-3-phosphocholine transport via diffusion (extracellular to periplasm) (iso2)
   Sn-Glycero-3-phosphocholine [extracellular space] + 0.0777086 Outer membrane porin F [extracellular space] => Sn-Glycero-3-phosphocholine [periplasm]
   Genes: ompF

1606. Glycero-3-phosphocholine transport via diffusion (extracellular to periplasm) (iso2) (rev)
   Sn-Glycero-3-phosphocholine [periplasm] + 0.0777086 Outer membrane porin F [extracellular space] => Sn-Glycero-3-phosphocholine [extracellular space]
   Genes: ompF

1607. Glycero-3-phosphocholine transport via diffusion (extracellular to periplasm) (iso3)
   Sn-Glycero-3-phosphocholine [extracellular space] + 0.334795 Outer membrane porin N [extracellular space] => Sn-Glycero-3-phosphocholine [periplasm]
   Genes: ompN

1608. Glycero-3-phosphocholine transport via diffusion (extracellular to periplasm) (iso3) (rev)
   Sn-Glycero-3-phosphocholine [periplasm] + 0.334795 Outer membrane porin N [extracellular space] => Sn-Glycero-3-phosphocholine [extracellular space]
   Genes: ompN

1609. Glycero-3-phosphocholine transport via diffusion (extracellular to periplasm) (iso4)
   Sn-Glycero-3-phosphocholine [extracellular space] + 0.0766462 Outer membrane porin C [extracellular space] => Sn-Glycero-3-phosphocholine [periplasm]
   Genes: ompC

1610. Glycero-3-phosphocholine transport via diffusion (extracellular to periplasm) (iso4) (rev)
   Sn-Glycero-3-phosphocholine [periplasm] + 0.0766462 Outer membrane porin C [extracellular space] => Sn-Glycero-3-phosphocholine [extracellular space]
   Genes: ompC

1611. UMP transport via diffusion (extracellular to periplasm) (iso1)
   UMP [extracellular space] + 0.406454 Outer membrane porin PhoE [extracellular space] => UMP [periplasm]
   Genes: phoE

1612. UMP transport via diffusion (extracellular to periplasm) (iso1) (rev)
   UMP [periplasm] + 0.406454 Outer membrane porin PhoE [extracellular space] => UMP [extracellular space]
   Genes: phoE

1613. UMP transport via diffusion (extracellular to periplasm) (iso2)
   UMP [extracellular space] + 0.104553 Outer membrane porin F [extracellular space] => UMP [periplasm]
   Genes: ompF

1614. UMP transport via diffusion (extracellular to periplasm) (iso2) (rev)
   UMP [periplasm] + 0.104553 Outer membrane porin F [extracellular space] => UMP [extracellular space]
   Genes: ompF

1615. UMP transport via diffusion (extracellular to periplasm) (iso3)
   UMP [extracellular space] + 0.334795 Outer membrane porin N [extracellular space] => UMP [periplasm]
   Genes: ompN

1616. UMP transport via diffusion (extracellular to periplasm) (iso3) (rev)
   UMP [periplasm] + 0.334795 Outer membrane porin N [extracellular space] => UMP [extracellular space]
   Genes: ompN

1617. UMP transport via diffusion (extracellular to periplasm) (iso4)
   UMP [extracellular space] + 0.107305 Outer membrane porin C [extracellular space] => UMP [periplasm]
   Genes: ompC

1618. UMP transport via diffusion (extracellular to periplasm) (iso4) (rev)
   UMP [periplasm] + 0.107305 Outer membrane porin C [extracellular space] => UMP [extracellular space]
   Genes: ompC

1619. D-glucose 1-phosphate transport via diffusion (iso1)
   D-Glucose 1-phosphate [extracellular space] + 0.406454 Outer membrane porin PhoE [extracellular space] => D-Glucose 1-phosphate [periplasm]
   Genes: phoE

1620. D-glucose 1-phosphate transport via diffusion (iso1) (rev)
   D-Glucose 1-phosphate [periplasm] + 0.406454 Outer membrane porin PhoE [extracellular space] => D-Glucose 1-phosphate [extracellular space]
   Genes: phoE

1621. D-glucose 1-phosphate transport via diffusion (iso2)
   D-Glucose 1-phosphate [extracellular space] + 0.104553 Outer membrane porin F [extracellular space] => D-Glucose 1-phosphate [periplasm]
   Genes: ompF

1622. D-glucose 1-phosphate transport via diffusion (iso2) (rev)
   D-Glucose 1-phosphate [periplasm] + 0.104553 Outer membrane porin F [extracellular space] => D-Glucose 1-phosphate [extracellular space]
   Genes: ompF

1623. D-glucose 1-phosphate transport via diffusion (iso3)
   D-Glucose 1-phosphate [extracellular space] + 0.334795 Outer membrane porin N [extracellular space] => D-Glucose 1-phosphate [periplasm]
   Genes: ompN

1624. D-glucose 1-phosphate transport via diffusion (iso3) (rev)
   D-Glucose 1-phosphate [periplasm] + 0.334795 Outer membrane porin N [extracellular space] => D-Glucose 1-phosphate [extracellular space]
   Genes: ompN

1625. D-glucose 1-phosphate transport via diffusion (iso4)
   D-Glucose 1-phosphate [extracellular space] + 0.107305 Outer membrane porin C [extracellular space] => D-Glucose 1-phosphate [periplasm]
   Genes: ompC

1626. D-glucose 1-phosphate transport via diffusion (iso4) (rev)
   D-Glucose 1-phosphate [periplasm] + 0.107305 Outer membrane porin C [extracellular space] => D-Glucose 1-phosphate [extracellular space]
   Genes: ompC

1627. Shikimate transport via diffusion (extracellular to periplasm) (iso1)
   Shikimate [extracellular space] + 0.406454 Outer membrane porin PhoE [extracellular space] => Shikimate [periplasm]
   Genes: phoE

1628. Shikimate transport via diffusion (extracellular to periplasm) (iso1) (rev)
   Shikimate [periplasm] + 0.406454 Outer membrane porin PhoE [extracellular space] => Shikimate [extracellular space]
   Genes: phoE

1629. Shikimate transport via diffusion (extracellular to periplasm) (iso2)
   Shikimate [extracellular space] + 0.104553 Outer membrane porin F [extracellular space] => Shikimate [periplasm]
   Genes: ompF

1630. Shikimate transport via diffusion (extracellular to periplasm) (iso2) (rev)
   Shikimate [periplasm] + 0.104553 Outer membrane porin F [extracellular space] => Shikimate [extracellular space]
   Genes: ompF

1631. Shikimate transport via diffusion (extracellular to periplasm) (iso3)
   Shikimate [extracellular space] + 0.334795 Outer membrane porin N [extracellular space] => Shikimate [periplasm]
   Genes: ompN

1632. Shikimate transport via diffusion (extracellular to periplasm) (iso3) (rev)
   Shikimate [periplasm] + 0.334795 Outer membrane porin N [extracellular space] => Shikimate [extracellular space]
   Genes: ompN

1633. Shikimate transport via diffusion (extracellular to periplasm) (iso4)
   Shikimate [extracellular space] + 0.107305 Outer membrane porin C [extracellular space] => Shikimate [periplasm]
   Genes: ompC

1634. Shikimate transport via diffusion (extracellular to periplasm) (iso4) (rev)
   Shikimate [periplasm] + 0.107305 Outer membrane porin C [extracellular space] => Shikimate [extracellular space]
   Genes: ompC

1635. Manganese (Mn+2) transport via diffusion (extracellular to periplasm) (iso1)
   Manganese [extracellular space] + 0.406454 Outer membrane porin PhoE [extracellular space] => Manganese [periplasm]
   Genes: phoE

1636. Manganese (Mn+2) transport via diffusion (extracellular to periplasm) (iso1) (rev)
   Manganese [periplasm] + 0.406454 Outer membrane porin PhoE [extracellular space] => Manganese [extracellular space]
   Genes: phoE

1637. Manganese (Mn+2) transport via diffusion (extracellular to periplasm) (iso2)
   Manganese [extracellular space] + 0.104553 Outer membrane porin F [extracellular space] => Manganese [periplasm]
   Genes: ompF

1638. Manganese (Mn+2) transport via diffusion (extracellular to periplasm) (iso2) (rev)
   Manganese [periplasm] + 0.104553 Outer membrane porin F [extracellular space] => Manganese [extracellular space]
   Genes: ompF

1639. Manganese (Mn+2) transport via diffusion (extracellular to periplasm) (iso3)
   Manganese [extracellular space] + 0.334795 Outer membrane porin N [extracellular space] => Manganese [periplasm]
   Genes: ompN

1640. Manganese (Mn+2) transport via diffusion (extracellular to periplasm) (iso3) (rev)
   Manganese [periplasm] + 0.334795 Outer membrane porin N [extracellular space] => Manganese [extracellular space]
   Genes: ompN

1641. Manganese (Mn+2) transport via diffusion (extracellular to periplasm) (iso4)
   Manganese [extracellular space] + 0.107305 Outer membrane porin C [extracellular space] => Manganese [periplasm]
   Genes: ompC

1642. Manganese (Mn+2) transport via diffusion (extracellular to periplasm) (iso4) (rev)
   Manganese [periplasm] + 0.107305 Outer membrane porin C [extracellular space] => Manganese [extracellular space]
   Genes: ompC

1643. D-galactose 1-phosphate transport via diffusion (extracellular to periplasm) (iso1)
   Alpha-D-Galactose 1-phosphate [extracellular space] + 0.406454 Outer membrane porin PhoE [extracellular space] => Alpha-D-Galactose 1-phosphate [periplasm]
   Genes: phoE

1644. D-galactose 1-phosphate transport via diffusion (extracellular to periplasm) (iso1) (rev)
   Alpha-D-Galactose 1-phosphate [periplasm] + 0.406454 Outer membrane porin PhoE [extracellular space] => Alpha-D-Galactose 1-phosphate [extracellular space]
   Genes: phoE

1645. D-galactose 1-phosphate transport via diffusion (extracellular to periplasm) (iso2)
   Alpha-D-Galactose 1-phosphate [extracellular space] + 0.104553 Outer membrane porin F [extracellular space] => Alpha-D-Galactose 1-phosphate [periplasm]
   Genes: ompF

1646. D-galactose 1-phosphate transport via diffusion (extracellular to periplasm) (iso2) (rev)
   Alpha-D-Galactose 1-phosphate [periplasm] + 0.104553 Outer membrane porin F [extracellular space] => Alpha-D-Galactose 1-phosphate [extracellular space]
   Genes: ompF

1647. D-galactose 1-phosphate transport via diffusion (extracellular to periplasm) (iso3)
   Alpha-D-Galactose 1-phosphate [extracellular space] + 0.334795 Outer membrane porin N [extracellular space] => Alpha-D-Galactose 1-phosphate [periplasm]
   Genes: ompN

1648. D-galactose 1-phosphate transport via diffusion (extracellular to periplasm) (iso3) (rev)
   Alpha-D-Galactose 1-phosphate [periplasm] + 0.334795 Outer membrane porin N [extracellular space] => Alpha-D-Galactose 1-phosphate [extracellular space]
   Genes: ompN

1649. D-galactose 1-phosphate transport via diffusion (extracellular to periplasm) (iso4)
   Alpha-D-Galactose 1-phosphate [extracellular space] + 0.107305 Outer membrane porin C [extracellular space] => Alpha-D-Galactose 1-phosphate [periplasm]
   Genes: ompC

1650. D-galactose 1-phosphate transport via diffusion (extracellular to periplasm) (iso4) (rev)
   Alpha-D-Galactose 1-phosphate [periplasm] + 0.107305 Outer membrane porin C [extracellular space] => Alpha-D-Galactose 1-phosphate [extracellular space]
   Genes: ompC

1651. Superoxide anion transport via diffusion (extracellular to periplasm) (iso1)
   Superoxide anion [extracellular space] + 0.406454 Outer membrane porin PhoE [extracellular space] => Superoxide anion [periplasm]
   Genes: phoE

1652. Superoxide anion transport via diffusion (extracellular to periplasm) (iso1) (rev)
   Superoxide anion [periplasm] + 0.406454 Outer membrane porin PhoE [extracellular space] => Superoxide anion [extracellular space]
   Genes: phoE

1653. Superoxide anion transport via diffusion (extracellular to periplasm) (iso2)
   Superoxide anion [extracellular space] + 0.104553 Outer membrane porin F [extracellular space] => Superoxide anion [periplasm]
   Genes: ompF

1654. Superoxide anion transport via diffusion (extracellular to periplasm) (iso2) (rev)
   Superoxide anion [periplasm] + 0.104553 Outer membrane porin F [extracellular space] => Superoxide anion [extracellular space]
   Genes: ompF

1655. Superoxide anion transport via diffusion (extracellular to periplasm) (iso3)
   Superoxide anion [extracellular space] + 0.334795 Outer membrane porin N [extracellular space] => Superoxide anion [periplasm]
   Genes: ompN

1656. Superoxide anion transport via diffusion (extracellular to periplasm) (iso3) (rev)
   Superoxide anion [periplasm] + 0.334795 Outer membrane porin N [extracellular space] => Superoxide anion [extracellular space]
   Genes: ompN

1657. Superoxide anion transport via diffusion (extracellular to periplasm) (iso4)
   Superoxide anion [extracellular space] + 0.107305 Outer membrane porin C [extracellular space] => Superoxide anion [periplasm]
   Genes: ompC

1658. Superoxide anion transport via diffusion (extracellular to periplasm) (iso4) (rev)
   Superoxide anion [periplasm] + 0.107305 Outer membrane porin C [extracellular space] => Superoxide anion [extracellular space]
   Genes: ompC

1659. L-homoserine transport via diffusion (extracellular to periplasm) (iso1)
   L-Homoserine [extracellular space] + 0.406454 Outer membrane porin PhoE [extracellular space] => L-Homoserine [periplasm]
   Genes: phoE

1660. L-homoserine transport via diffusion (extracellular to periplasm) (iso1) (rev)
   L-Homoserine [periplasm] + 0.406454 Outer membrane porin PhoE [extracellular space] => L-Homoserine [extracellular space]
   Genes: phoE

1661. L-homoserine transport via diffusion (extracellular to periplasm) (iso2)
   L-Homoserine [extracellular space] + 0.0777086 Outer membrane porin F [extracellular space] => L-Homoserine [periplasm]
   Genes: ompF

1662. L-homoserine transport via diffusion (extracellular to periplasm) (iso2) (rev)
   L-Homoserine [periplasm] + 0.0777086 Outer membrane porin F [extracellular space] => L-Homoserine [extracellular space]
   Genes: ompF

1663. L-homoserine transport via diffusion (extracellular to periplasm) (iso3)
   L-Homoserine [extracellular space] + 0.334795 Outer membrane porin N [extracellular space] => L-Homoserine [periplasm]
   Genes: ompN

1664. L-homoserine transport via diffusion (extracellular to periplasm) (iso3) (rev)
   L-Homoserine [periplasm] + 0.334795 Outer membrane porin N [extracellular space] => L-Homoserine [extracellular space]
   Genes: ompN

1665. L-homoserine transport via diffusion (extracellular to periplasm) (iso4)
   L-Homoserine [extracellular space] + 0.0766462 Outer membrane porin C [extracellular space] => L-Homoserine [periplasm]
   Genes: ompC

1666. L-homoserine transport via diffusion (extracellular to periplasm) (iso4) (rev)
   L-Homoserine [periplasm] + 0.0766462 Outer membrane porin C [extracellular space] => L-Homoserine [extracellular space]
   Genes: ompC

1667. SO2 transport via diffusion (extracellular to periplasm) (iso1)
   Sulfur dioxide [extracellular space] + 0.406454 Outer membrane porin PhoE [extracellular space] => Sulfur dioxide [periplasm]
   Genes: phoE

1668. SO2 transport via diffusion (extracellular to periplasm) (iso1) (rev)
   Sulfur dioxide [periplasm] + 0.406454 Outer membrane porin PhoE [extracellular space] => Sulfur dioxide [extracellular space]
   Genes: phoE

1669. SO2 transport via diffusion (extracellular to periplasm) (iso2)
   Sulfur dioxide [extracellular space] + 0.0777086 Outer membrane porin F [extracellular space] => Sulfur dioxide [periplasm]
   Genes: ompF

1670. SO2 transport via diffusion (extracellular to periplasm) (iso2) (rev)
   Sulfur dioxide [periplasm] + 0.0777086 Outer membrane porin F [extracellular space] => Sulfur dioxide [extracellular space]
   Genes: ompF

1671. SO2 transport via diffusion (extracellular to periplasm) (iso3)
   Sulfur dioxide [extracellular space] + 0.334795 Outer membrane porin N [extracellular space] => Sulfur dioxide [periplasm]
   Genes: ompN

1672. SO2 transport via diffusion (extracellular to periplasm) (iso3) (rev)
   Sulfur dioxide [periplasm] + 0.334795 Outer membrane porin N [extracellular space] => Sulfur dioxide [extracellular space]
   Genes: ompN

1673. SO2 transport via diffusion (extracellular to periplasm) (iso4)
   Sulfur dioxide [extracellular space] + 0.0766462 Outer membrane porin C [extracellular space] => Sulfur dioxide [periplasm]
   Genes: ompC

1674. SO2 transport via diffusion (extracellular to periplasm) (iso4) (rev)
   Sulfur dioxide [periplasm] + 0.0766462 Outer membrane porin C [extracellular space] => Sulfur dioxide [extracellular space]
   Genes: ompC

1675. DAMP transport via diffusion (extracellular to periplasm) (iso1)
   DAMP [extracellular space] + 0.406454 Outer membrane porin PhoE [extracellular space] => DAMP [periplasm]
   Genes: phoE

1676. DAMP transport via diffusion (extracellular to periplasm) (iso1) (rev)
   DAMP [periplasm] + 0.406454 Outer membrane porin PhoE [extracellular space] => DAMP [extracellular space]
   Genes: phoE

1677. DAMP transport via diffusion (extracellular to periplasm) (iso2)
   DAMP [extracellular space] + 0.104553 Outer membrane porin F [extracellular space] => DAMP [periplasm]
   Genes: ompF

1678. DAMP transport via diffusion (extracellular to periplasm) (iso2) (rev)
   DAMP [periplasm] + 0.104553 Outer membrane porin F [extracellular space] => DAMP [extracellular space]
   Genes: ompF

1679. DAMP transport via diffusion (extracellular to periplasm) (iso3)
   DAMP [extracellular space] + 0.334795 Outer membrane porin N [extracellular space] => DAMP [periplasm]
   Genes: ompN

1680. DAMP transport via diffusion (extracellular to periplasm) (iso3) (rev)
   DAMP [periplasm] + 0.334795 Outer membrane porin N [extracellular space] => DAMP [extracellular space]
   Genes: ompN

1681. DAMP transport via diffusion (extracellular to periplasm) (iso4)
   DAMP [extracellular space] + 0.107305 Outer membrane porin C [extracellular space] => DAMP [periplasm]
   Genes: ompC

1682. DAMP transport via diffusion (extracellular to periplasm) (iso4) (rev)
   DAMP [periplasm] + 0.107305 Outer membrane porin C [extracellular space] => DAMP [extracellular space]
   Genes: ompC

1683. DCMP transport via diffusion (extracellular to periplasm) (iso1)
   DCMP [extracellular space] + 0.406454 Outer membrane porin PhoE [extracellular space] => DCMP [periplasm]
   Genes: phoE

1684. DCMP transport via diffusion (extracellular to periplasm) (iso1) (rev)
   DCMP [periplasm] + 0.406454 Outer membrane porin PhoE [extracellular space] => DCMP [extracellular space]
   Genes: phoE

1685. DCMP transport via diffusion (extracellular to periplasm) (iso2)
   DCMP [extracellular space] + 0.104553 Outer membrane porin F [extracellular space] => DCMP [periplasm]
   Genes: ompF

1686. DCMP transport via diffusion (extracellular to periplasm) (iso2) (rev)
   DCMP [periplasm] + 0.104553 Outer membrane porin F [extracellular space] => DCMP [extracellular space]
   Genes: ompF

Subsystem: Transport, Outer Membrane Porin